Threonine and Lysine Metabolism in Aerococcus viridans CCUG4311
Subsystem of EMBL GEMs Aerococcus viridans CCUG4311, a genome-scale metabolic model of Aerococcus viridans CCUG4311. It holds 13 reactions and 15 genes.
The model file names no subsystems; reactions are grouped by the subsystem or pathway that their identifiers have in BiGG, VMH, KEGG or MetaCyc, so a group may be only a fragment of its pathway.

- L-Aspartate + ATP <-> 4-Phospho-L-aspartate + ADP in the cytosol. Aspartate kinase (EC 2.7.2.4), encoded by AWM76_RS05795.
- L-Aspartate 4-semialdehyde + Nicotinamide adenine dinucleotide phosphate + Phosphate <-> 4-Phospho-L-aspartate + H+ + Nicotinamide adenine dinucleotide phosphate - reduced in the cytosol. Aspartate-semialdehyde dehydrogenase (EC 1.2.1.11), encoded by AWM76_RS07545.
- L-Allo-threonine + Nicotinamide adenine dinucleotide phosphate <-> L-2-Amino-3-oxobutanoate + H+ + Nicotinamide adenine dinucleotide phosphate - reduced in the cytosol. L-allo-threonine dehydrogenase (EC 1.1.1.381), encoded by AWM76_RS07155 or AWM76_RS05235.
- L-Homoserine + Nicotinamide adenine dinucleotide phosphate <-> L-Aspartate 4-semialdehyde + H+ + Nicotinamide adenine dinucleotide phosphate - reduced in the cytosol. Homoserine dehydrogenase (NADPH) (EC 1.1.1.3), encoded by AWM76_RS03405.
- L-Aspartate 4-semialdehyde + Pyruvate -> 2,3-Dihydrodipicolinate + H+ + 2 H2O in the cytosol. Dihydrodipicolinate synthase, encoded by dapA.
- 2,3-Dihydrodipicolinate + H+ + Nicotinamide adenine dinucleotide phosphate - reduced -> Nicotinamide adenine dinucleotide phosphate + 2,3,4,5-Tetrahydrodipicolinate in the cytosol. Dihydrodipicolinate reductase (NADPH) (EC 1.3.1.26), encoded by dapB.
- H2O + Succinyl-CoA + 2,3,4,5-Tetrahydrodipicolinate -> Coenzyme A + N-Succinyl-2-L-amino-6-oxoheptanedioate in the cytosol. Tetrahydrodipicolinate succinylase (EC 2.3.1.117), no gene assigned.
- 2-Oxoglutarate + N-Succinyl-LL-2,6-diaminoheptanedioate <-> L-Glutamate + N-Succinyl-2-L-amino-6-oxoheptanedioate in the cytosol. Succinyldiaminopimelate transaminase (EC 2.6.1.17), encoded by AWM76_RS04530.
- ATP + L-Homoserine -> ADP + H+ + O-Phospho-L-homoserine in the cytosol. Homoserine kinase (EC 2.7.1.39), encoded by thrB.
- H2O + O-Phospho-L-homoserine -> Phosphate + L-Threonine in the cytosol. Threonine synthase (EC 4.2.3.1), encoded by WP_039936036.1.
- H2O + N-Succinyl-LL-2,6-diaminoheptanedioate -> LL-2,6-Diaminoheptanedioate + Succinate in the cytosol. Succinyl-diaminopimelate desuccinylase (EC 3.5.1.18), encoded by AWM76_RS04215 or AWM76_RS03135 or AWM76_RS07840 or pepV.
- LL-2,6-Diaminoheptanedioate <-> Meso-2,6-Diaminoheptanedioate in the cytosol. Diaminopimelate epimerase (EC 5.1.1.7), no gene assigned.
- Meso-2,6-Diaminoheptanedioate + H+ -> CO2 + L-Lysine in the cytosol. Diaminopimelate decarboxylase (EC 4.1.1.20), encoded by AWM76_RS07965.